indole-3-acetate biosynthesis VI (bacteria) in an organism or community that the file does not name
Subsystem of GCA_000156175.1 (dienerlab/2026_strain_course), a genome-scale metabolic model of an organism or community that the file does not name. It holds 9 reactions and 1 gene.

1. L-Aspartate:2-oxoglutarate aminotransferase, EC 2.6.1.1, 2.6.1.57, 2.6.1.27
   2-Oxoglutarate + L-Aspartate <-> Oxaloacetate + L-Glutamate  (cytosol)
   Genes: GG692711_1_12
   KEGG R00355; MetaNetX MNXR96079

2. L-Tryptophan:2-oxoglutarate aminotransferase, EC 2.6.1.1, 2.6.1.57, 2.6.1.27
   2-Oxoglutarate + L-Tryptophan <-> L-Glutamate + Indolepyruvate  (cytosol)
   Genes: GG692711_1_12
   KEGG R00684; MetaNetX MNXR104947

3. L-Phenylalanine:2-oxoglutarate aminotransferase, EC 2.6.1.1, 2.6.1.57, 2.6.1.27
   2-Oxoglutarate + L-Phenylalanine <-> L-Glutamate + Phenylpyruvate  (cytosol)
   Genes: GG692711_1_12
   MetaNetX MNXR102631

4. L-Tyrosine:2-oxoglutarate aminotransferase, EC 2.6.1.1, 2.6.1.57, 2.6.1.27
   2-Oxoglutarate + L-Tyrosine <-> L-Glutamate + p-hydroxyphenylpyruvate  (cytosol)
   Genes: GG692711_1_12
   KEGG R00734; MetaNetX MNXR105000

5. L-Cysteine:2-oxoglutarate aminotransferase, EC 2.6.1.1, 2.6.1.57, 2.6.1.27
   2-Oxoglutarate + L-Cysteine <-> L-Glutamate + Mercaptopyruvate  (cytosol)
   Genes: GG692711_1_12
   KEGG R00895, R00896; MetaNetX MNXR96990

6. L-Cysteate:2-oxoglutarate aminotransferase, EC 2.6.1.1, 2.6.1.57, 2.6.1.27
   2-Oxoglutarate + L-Cysteate <-> L-Glutamate + 3-Sulfopyruvate  (cytosol)
   Genes: GG692711_1_12
   KEGG R02433; MetaNetX MNXR95161

7. 3-Sulfino-L-alanine:2-oxoglutarate aminotransferase, EC 2.6.1.1, 2.6.1.57, 2.6.1.27
   2-Oxoglutarate + 3-Sulfinoalanine <-> L-Glutamate + 3-Sulfinopyruvate  (cytosol)
   Genes: GG692711_1_12
   KEGG R02619; MetaNetX MNXR107620

8. 5-Hydroxy-L-tryptophan:2-oxoglutarate aminotransferase, EC 2.6.1.1, 2.6.1.57, 2.6.1.27
   2-Oxoglutarate + 5-Hydroxy-L-tryptophan <-> L-Glutamate + 5-Hydroxyindolepyruvate  (cytosol)
   Genes: GG692711_1_12
   MetaNetX MNXR107675

9. L-erythro-4-Hydroxyglutamate:2-oxoglutarate aminotransferase, EC 2.6.1.1, 2.6.1.57, 2.6.1.27
   2-Oxoglutarate + (2S,4R)-2-amino-4-hydroxypentanedioate <-> L-Glutamate + (2R)-2-hydroxy-4-oxopentanedioate  (cytosol)
   Genes: GG692711_1_12